One subsystem of Cecum.out.p_ctg.gfa.seq.fa.len.circular.fa.009 (ParkinsonLab/ChickenGIT_modeling), a genome-scale metabolic model of an organism or community that the file does not name: 14 reactions and 11 genes.

- L-Glutamate <=> D-Glutamate in the cytosol. glutamate racemase (EC 5.1.1.3), encoded by Cecum_out_p_ctg_gfa_seq_fa_len_circular__537564_536773.
- ATP + D-Glutamate + UDP-N-acetylmuramoyl-L-alanine => Phosphate + H+ + ADP + UDP-N-acetylmuramoyl-L-alanyl-D-glutamate in the cytosol. UDP-N-acetylmuramoyl-L-alanine:D-glutamate ligase(ADP-forming) (EC 6.3.2.9), encoded by Cecum_out_p_ctg_gfa_seq_fa_len_circular__1644173_1645555.
- ATP + meso-2,6-Diaminopimelate + UDP-N-acetylmuramoyl-L-alanyl-D-glutamate => Phosphate + H+ + ADP + UDP-N-acetylmuramoyl-L-alanyl-D-gamma-glutamyl-meso-2-6-diaminopimelate in the cytosol. UDP-N-acetylmuramoyl-L-alanyl-D-glutamate:(L)-meso-2,6-diaminoheptanedioate gamma-ligase (ADP-forming) (EC 6.3.2.13), encoded by Cecum_out_p_ctg_gfa_seq_fa_len_circular__545054_543615.
- ATP + Ala-Ala + UDP-N-acetylmuramoyl-L-alanyl-D-gamma-glutamyl-meso-2-6-diaminopimelate => Phosphate + H+ + ADP + UDP-N-acetylmuramoyl-L-alanyl-D-glutamyl-6-carboxy-L-lysyl-D-alanyl- D-alanine in the cytosol. UDP-N-acetylmuramoyl-L-alanyl-D-glutamyl-meso-2,6-diaminoheptanedioate:D-alanyl-D-alanine ligase(ADP-forming) (EC 6.3.2.10), encoded by Cecum_out_p_ctg_gfa_seq_fa_len_circular__741087_739798.
- UDP-N-acetylmuramoyl-L-alanyl-D-glutamyl-6-carboxy-L-lysyl-D-alanyl- D-alanine + Undecaprenylphosphate <=> UMP + Undecaprenyl-diphospho-N-acetylmuramoyl-L-alanyl-D-glutamyl-meso-2-6-diaminopimeloyl-D-alanyl-D-alanine in the cytosol. UDP-N-acetylmuramoyl-L-alanyl-gamma-D-glutamyl-meso-2,6-diaminopimeloyl-D-alanyl-D-alanine:undecaprenyl-phosphate phospho-N-acetylmuramoyl-pentapeptide-transferase (EC 2.7.8.13), encoded by Cecum_out_p_ctg_gfa_seq_fa_len_circular__543553_542582.
- Undecaprenylphosphate + UDPMurAc(oyl-L-Ala-D-gamma-Glu-L-Lys-D-Ala-D-Ala) <=> UMP + MurAc(oyl-L-Ala-D-gamma-Glu-L-Lys-D-Ala-D-Ala)-diphospho- undecaprenol in the cytosol. UDPMurAc(oyl-L-Ala-D-gamma-Glu-L-Lys-D-Ala-D-Ala):undecaprenyl-phosphate phospho-N-acetylmuramoyl-pentapeptide-transferase (EC 2.7.8.13), encoded by Cecum_out_p_ctg_gfa_seq_fa_len_circular__543553_542582.
- UDP-N-acetylglucosamine + MurAc(oyl-L-Ala-D-gamma-Glu-L-Lys-D-Ala-D-Ala)-diphospho- undecaprenol <=> UDP + Undecaprenyl-diphospho-N-acetylmuramoyl-(N-acetylglucosamine)-L-alanyl-gamma-D-glutamyl-L-lysyl-D-alanyl-D-alanine in the cytosol. UDP-N-acetyl-D-glucosamine:N-acetyl-alpha-D-muramyl(oyl-L-Ala-gamma-D-Glu-L-Lys-D-Ala-D-Ala)-diphosphoundecaprenol 4-beta-N-acetylglucosaminlytransferase (EC 2.4.1.227), encoded by Cecum_out_p_ctg_gfa_seq_fa_len_circular__541391_540276.
- UDP-N-acetylglucosamine + Undecaprenyl-diphospho-N-acetylmuramoyl-L-alanyl-D-glutamyl-meso-2-6-diaminopimeloyl-D-alanyl-D-alanine <=> UDP + Undecaprenyl-diphospho-N-acetylmuramoyl--N-acetylglucosamine-L-ala-D-glu-meso-2-6-diaminopimeloyl-D-ala-D-ala in the cytosol. UDP-N-acetyl-D-glucosamine:undecaprenyl-diphospho-N-acetylmuramoyl-L-alanyl-gamma-D-glutamyl-meso-2,6-diaminopimeloyl-D-alanyl-D-alanine 4-beta-N-acetylglucosaminlytransferase (EC 2.4.1.227), encoded by Cecum_out_p_ctg_gfa_seq_fa_len_circular__541391_540276.
- Phosphoenolpyruvate + UDP-N-acetylglucosamine => Phosphate + UDP-N-acetylglucosamine enolpyruvate in the cytosol. Phosphoenolpyruvate:UDP-N-acetyl-D-glucosamine 1-carboxyvinyl-transferase (EC 2.5.1.7), encoded by Cecum_out_p_ctg_gfa_seq_fa_len_circular__1030748_1031986 or Cecum_out_p_ctg_gfa_seq_fa_len_circular__794486_795736.
- H+ + NADH + UDP-N-acetylglucosamine enolpyruvate => NAD + UDP-MurNAc in the cytosol. UDP-N-acetylmuramate:NADP+ oxidoreductase (EC 1.3.1.98, 1.1.1.158), encoded by Cecum_out_p_ctg_gfa_seq_fa_len_circular__1381536_1382438.
- ATP + UDP-MurNAc + L-Alanine => Phosphate + H+ + ADP + UDP-N-acetylmuramoyl-L-alanine in the cytosol. UDP-N-acetylmuramate:L-alanine ligase (ADP-forming) (EC 6.3.2.8), encoded by Cecum_out_p_ctg_gfa_seq_fa_len_circular__310709_312058.
- H+ + NADPH + UDP-N-acetylglucosamine enolpyruvate => NADP + UDP-MurNAc in the cytosol. UDP-N-acetylmuramate:NADP+ oxidoreductase (EC 1.3.1.98, 1.1.1.158), encoded by Cecum_out_p_ctg_gfa_seq_fa_len_circular__1381536_1382438.
- ATP + 2 D-Alanine => Phosphate + H+ + ADP + Ala-Ala in the cytosol. D-AlanineD-Alanine ligase (ADP-forming) (EC 6.3.2.4), encoded by Cecum_out_p_ctg_gfa_seq_fa_len_circular__739757_738705.
- ATP + Ala-Ala + UDP-N-acetylmuramoyl-L-alanyl-D-glutamyl-L-lysine => Phosphate + H+ + ADP + UDP-N-acetylmuramoyl-L-alanyl-D-glutamyl-L-lysyl-D-alanyl-D-alanine in the cytosol. UDP-N-acetylmuramoyl-L-alanyl-D-glutamyl-L-lysine:alanyl-D-alanine ligase (ADP-forming) (EC 6.3.2.10), encoded by Cecum_out_p_ctg_gfa_seq_fa_len_circular__741087_739798.

Subsystem: PEPTIDOGLYCANSYN-PWY2